One subsystem of Gut microbiome atlas model msp_0478, a genome-scale metabolic model of [Clostridium] phoceensis (metagenomic species pangenome msp_0478): 4 reactions.
The model file names no subsystems; reactions are grouped by the subsystem or pathway that their identifiers have in BiGG, VMH, KEGG or MetaCyc, so a group may be only a fragment of its pathway.

reaction | equation | compartment | EC | gene rule | PMID
L-Lysine carboxy-lyase | L-Lysine + H+ => CO2 + Cadaverine | cytosol | 4.1.1.18 | - | -
glutarate-semialdehyde:NAD+ oxidoreductase | H2O + NAD + 5-Oxopentanoate => NADH + 2 H+ + Glutarate | cytosol | 1.2.1.20 | - | -
4-Trimethylammoniobutanal:NAD+ 1-oxidoreductase | H2O + NAD + 4-Trimethylammoniobutanal => NADH + 2 H+ + gamma-butyrobetaine | cytosol | 1.2.1.3, 1.2.1.47 | - | -
5,10-Methylenetetrahydrofolate:glycine hydroxymethyltransferase | Glycine + 4-Trimethylammoniobutanal <=> 3-Hydroxy-N6,N6,N6-trimethyl-L-lysine | cytosol | 2.1.2.1, 4.1.2.- | - | -

Subsystem: Lysine degradation